Styrene degradation in Xanthomonas campestris pv. campestris (strain B100)
Subsystem of Path2Models BMID000000141117, a genome-scale metabolic model of Xanthomonas campestris pv. campestris (strain B100). It holds 8 reactions and 12 genes.
The model assigns no subsystems; reactions are grouped by the KEGG pathway of their KEGG reaction, so a group may be only a fragment of its pathway. Arrows are two-way because the pipeline did not curate directions.

- 4-maleylacetoacetate <-> 4-fumarylacetoacetate(2-) in the intracellular. 4-Maleylacetoacetate cis-trans-isomerase (EC 5.2.1.2), encoded by xccb100_3758 or MetaCyc_GHW4_3844_MONOMER. KEGG R03181.
- H2O + 4-fumarylacetoacetate(2-) <-> H(+) + acetoacetate + fumarate(2-) in the intracellular. 4-fumarylacetoacetate fumarylhydrolase (EC 3.7.1.2), encoded by xccb100_3759 or MetaCyc_GHW4_1046_MONOMER or MetaCyc_GHW4_3845_MONOMER. KEGG R01364.
- H(+) + 4-maleylacetoacetate <-> homogentisate + dioxygen in the intracellular. Homogentisate:oxygen 1,2-oxidoreductase (decyclizing) (EC 1.13.11.5), encoded by xccb100_0472 or MetaCyc_GHW4_479_MONOMER. KEGG R02519.
- H(+) + H2O + 2-phenylacetamide <-> H(+) + NH4(+) + phenylacetate in the intracellular. 2-phenylacetamide amidohydrolase (EC 3.5.1.4), encoded by xccb100_3430. KEGG R02540.
- H2O + acrylamide <-> acrylate + NH4(+) in the intracellular. R05551 (EC 3.5.1.4, 3.5.1.49), encoded by xccb100_3430 or MetaCyc_GHW4_320_MONOMER or MetaCyc_GHW4_3508_MONOMER. KEGG R05551.
- acetate + acryloyl-CoA(4-) <-> acrylate + acetyl-CoA(4-) in the intracellular. R05509 (EC 2.8.3.12), encoded by xccb100_0390 or xccb100_0391. KEGG R05509.
- H(+) + 2 H2O + acrylonitrile <-> H(+) + acrylate + NH4(+) in the intracellular. Acrylonitrile aminohydrolase (EC 3.5.5.1, 3.5.5.5, 3.5.5.7), no gene assigned. KEGG R05358.
- H2O + acrylonitrile <-> acrylamide in the intracellular. acrylamide hydro-lyase (EC 4.2.1.66, 4.2.1.84), no gene assigned. KEGG R05379.